De Novo Triacylglycerol Biosynthesis TG(20:2(11Z,14Z)/24:0/20:5(5Z,8Z,11Z,14Z,17Z)) (SMP0160414, PW162083)

Organism: Bos taurus
Category: Metabolite Pathway / Metabolic
Propagated by homology from SMP0034838

Description:
A triglyceride (TG, triacylglycerol, TAG, or triacylglyceride) is an ester derived from glycerol and three fatty acids. Triglycerides are the main constituents of body fat in humans and other animals, as well as vegetable fat. They are also present in the blood to enable the bidirectional transference of adipose fat and blood glucose from the liver, and are a major component of human skin oils. (Wikipedia) De novo biosynthesis of triglycerides is also known as the phosphatidic acid pathway, and it is mainly associated with the liver and adipose tissue. All membrane-localized enzymes are coloured dark green in the image. First, dihydroxyacetone phosphate (or glycerone phosphate) from glycolysis is used by the cytosolic enzyme glycerol-3-phosphate dehydrogenase [NAD(+)] to synthesize sn-glycerol 3-phosphate. Second, the mitochondrial outer membrane enzyme glycerol-3-phosphate acyltransferase esterifies an acyl-group to the sn-1 position of sn-glycerol 3-phosphate to form 1-acyl-sn-glycerol 3-phosphate (lysophosphatidic acid or LPA). The next three steps are localized to the endoplasmic reticulum membrane. The enzyme 1-acyl-sn-glycerol-3-phosphate acyltransferase converts LPA into phosphatidic acid (1,2-diacyl-sn-glycerol 3-phosphate) by esterifying an acyl-group to the sn-2 position of the glycerol backbone. Next, magnesium-dependent phosphatidate phosphatase catalyzes the conversion of phosphatidic acid into diacylglycerol. Last, the enzyme diacylglycerol O-acyltransferase synthesizes triacylglycerol from diacylglycerol and a fatty acyl-CoA.

Proteins:
Glycerol-3-phosphate dehydrogenase [NAD(+)], cytoplasmic (GPD1, Q5EA88)

Metabolites:
Coenzyme A; DG(20:2(11Z,14Z)/24:0/0:0); Dihydroxyacetone phosphate; Eicosadienoyl-CoA; Eicosapentaenoyl-CoA; Glycerol 3-phosphate; Hydrogen Ion; LysoPA(20:2(11Z,14Z)/0:0); NAD; NADH; PA(20:2(11Z,14Z)/24:0); Phosphate; Tetracosanoyl-CoA  ; TG(20:2(11Z,14Z)/24:0/20:5(5Z,8Z,11Z,14Z,17Z)); Water

Reactions among these elements:
1. Dihydroxyacetone phosphate + NADH => Glycerol 3-phosphate + NAD; catalysed by Glycerol-3-phosphate dehydrogenase [NAD(+)], cytoplasmic (GPD1)
2. Eicosadienoyl-CoA + Glycerol 3-phosphate => Coenzyme A + LysoPA(20:2(11Z,14Z)/0:0); catalysed by Glycerol-3-phosphate acyltransferase (GNPAT)
3. LysoPA(20:2(11Z,14Z)/0:0) + Tetracosanoyl-CoA   => Coenzyme A + PA(20:2(11Z,14Z)/24:0); catalysed by 1-Acyl-sn-glycerol-3-phosphate acyltransferase (AGPAT1)
4. PA(20:2(11Z,14Z)/24:0) + Water => DG(20:2(11Z,14Z)/24:0/0:0) + Phosphate; catalysed by Phosphatidate phosphatase
5. DG(20:2(11Z,14Z)/24:0/0:0) + Eicosapentaenoyl-CoA => TG(20:2(11Z,14Z)/24:0/20:5(5Z,8Z,11Z,14Z,17Z)) + Coenzyme A; catalysed by Diacylglycerol O-acyltransferase

References:
PMID 16305752, PMID 16276094, PMID 11860120, PMID 19393038, PMID 11827942, PMID 12077321